One subsystem of KBase model GCF_000648515.1, a genome-scale metabolic model of Citrobacter freundii CFNIH1: 10 reactions and 4 genes.
The model file names no subsystems; reactions are grouped by the subsystem or pathway that their identifiers have in BiGG, VMH, KEGG or MetaCyc, so a group may be only a fragment of its pathway.

reaction | equation | compartment | EC | gene rule | PMID
LPS heptose kinase I (LPS core synthesis) | ATP + heptosyl-heptosyl-kdo2-lipidA <-> ADP + 4 H+ + phospho-heptosyl-heptosyl-kdo2-lipidA | cytosol | - | CFNIH1_RS05670 | -
heptosyltransferase III (LPS core synthesis) | ADP-L-glycero-D-manno-heptose + phospho-heptosyl-heptosyl-kdo2-lipidA <-> ADP + heptosyl-phospho-heptosyl-heptosyl-kdo2-lipidA | cytosol | - | CFNIH1_RS05650 | -
LPS heptose kinase II (LPS core synthesis) | ATP + heptosyl-phospho-heptosyl-heptosyl-kdo2-lipidA -> ADP + H+ + phospho-heptosyl-phospho-heptosyl-heptosyl-kdo2-lipidA | cytosol | - | - | -
3-deoxy-D-manno-octulosonic acid transferase III (LPS core biosynthesis) | CMP-KDO + phospho-heptosyl-phospho-heptosyl-heptosyl-kdo2-lipidA -> CMP + H+ + kdo-phospho-heptosyl-phospho-heptosyl-heptosyl-kdo2-lipidA | cytosol | - | - | -
rhamnosyltransferase I (LPS core biosynthesis) | 4 H+ + dTDP-rhamnose + kdo-phospho-heptosyl-phospho-heptosyl-heptosyl-kdo2-lipidA -> dTDP + inner core oligosaccharide lipid A | cytosol | - | - | -
glucosyltransferase I (LPS core synthesis) | UDP-glucose + inner core oligosaccharide lipid A <-> UDP + 4 H+ + glucosyl-inner core oligosaccharide lipid A | cytosol | - | CFNIH1_RS05675 | -
galactosyltransferase I (LPS core synthesis) | UDP-glucose + glucosyl-inner core oligosaccharide lipid A -> UDP + galactosyl-glucosyl-inner core oligosaccharide lipid A | cytosol | - | - | -
glucosyltransferase II (LPS core synthesis) | UDP-glucose + galactosyl-glucosyl-inner core oligosaccharide lipid A -> UDP + glucosyl-galactosyl-glucosyl-inner core oligosaccharide lipid A | cytosol | - | - | -
glucosyltransferase III (LPS core synthesis) | UDP-glucose + glucosyl-galactosyl-glucosyl-inner core oligosaccharide lipid A <-> UDP + glucosyl-glucosyl-galactosyl-glucosyl-inner core oligosaccharide lipid A | cytosol | - | CFNIH1_RS05655 | -
heptosyltransferase IV (LPS core synthesis) | ADP-L-glycero-D-manno-heptose + glucosyl-glucosyl-galactosyl-glucosyl-inner core oligosaccharide lipid A -> ADP + core oligosaccharide lipid A | cytosol | - | - | -

Subsystem: Lipopolysaccharide Biosynthesis / Recycling